Cardiolipin Biosynthesis CL(10:0/10:0/18:0/24:0) (PW003585)

Organism: Saccharomyces cerevisiae S288C
Source: YMDB

Reactions of these enzymes among the pathway's metabolites
1. PA(10:0/10:0) + Hydrogen Ion + Cytidine triphosphate => Pyrophosphate + CDP-DG(10:0/10:0); enzyme: Phosphatidate cytidylyltransferase (CDS1), Phosphatidate cytidylyltransferase, mitochondrial (TAM41)
2. CDP-DG(10:0/10:0) + Glycerol 3-phosphate => PGP(10:0/10:0) + hydron + Cytidine monophosphate; enzyme: CDP-diacylglycerol--glycerol-3-phosphate 3-phosphatidyltransferase (PGS1)
3. PGP(10:0/10:0) + water => phosphate + PG(10:0/10:0); enzyme: Phosphatidylglycerophosphatase GEP4, mitochondrial (GEP4)
4. PG(10:0/10:0) + CDP-DG(18:0/24:0) => Cytidine monophosphate + Hydrogen Ion + CL(10:0/10:0/18:0/24:0); enzyme: Cardiolipin synthase (CRD1)
5. CL(10:0/10:0/18:0/24:0) => 1-MLCL(0:0/10:0/18:0/24:0); enzyme: Cld1p (N1P9W4)
6. 2-MLCL(10:0/18:0/24:0/0:0) => CL(10:0/10:0/18:0/24:0); enzyme: Taz1p (N1NWI7)

Proteins
Probable 1-acyl-sn-glycerol-3-phosphate acyltransferase (SLC1, YDL052C, P33333); Glycerol-3-phosphate O-acyltransferase 1 (GPT1, YBL011W, P32784); Glycerol-3-phosphate O-acyltransferase 2 (GPT2, YKR067W, P36148); Lysophospholipid acyltransferase (ALE1, YOR175C, Q08548); CDP-diacylglycerol--glycerol-3-phosphate 3-phosphatidyltransferase (PGS1, YCL004W, P25578); Phosphatidate cytidylyltransferase (CDS1, YBR029C, P38221); Cardiolipin synthase (CRD1, YDL142C, Q07560); Lipase 5 (TGL5, YOR081C, Q12043); Lipase 4 (TGL4, YKR089C, P36165); Phosphatidylglycerophosphatase GEP4, mitochondrial (GEP4, YHR100C, P38812); Taz1p (N1NWI7); Cld1p (N1P9W4); Mitochondrial distribution and morphology protein 35 (MDM35, YKL053C-A, O60200); Mitochondrial distribution and morphology protein 10 (MDM10, YAL010C, P18409); Maintenance of mitochondrial morphology protein 1 (MMM1, YLL006W, P41800); Mitochondrial distribution and morphology protein 34 (MDM34, YGL219C, P53083); Phosphatidate cytidylyltransferase, mitochondrial (TAM41, YGR046W, P53230); Protein UPS1, mitochondrial (UPS1, YLR193C, Q05776); Lysophosphatidic acid:oleoyl-CoA acyltransferase 1 (LOA1, YPR139C, Q06508); Mitochondrial distribution and morphology protein 12 (MDM12, YOL009C, Q92328)

Metabolites
Coenzyme A; Glycerol 3-phosphate; Pyrophosphate; LPA(16:0/0:0); Cytidine triphosphate; Palmityl-CoA; Dihydroxyacetone phosphate; Cytidine monophosphate; NADPH; NADP; hexadec-2-enoyl-CoA; palmitoyl-CoA; hydron; water; phosphate; PA(16:0/16:1(9Z)); CL(10:0/10:0/18:0/24:0); 1-MLCL(0:0/10:0/18:0/24:0); 2-MLCL(10:0/18:0/24:0/0:0); CDP-DG(10:0/10:0); CDP-DG(18:0/24:0); PA(10:0/10:0); Glycerone phosphate; PG(10:0/10:0); PGP(10:0/10:0)